iCN718 strain model 1100841.3: Valine, leucine and isoleucine degradation
Organism: Acinetobacter baumannii strain 1100841.3
14 reactions and 27 genes.

- (S)-3-Methyl-2-oxopentanoate + L-Glutamate ⇌ 2-Oxoglutarate + L-Isoleucine in the cytosol. Branched-chain-amino-acid transaminase, encoded by ABAYE0577.
- Butanoyl-CoA + Flavin adenine dinucleotide oxidized ⇌ 3-Methylbut-2-enoyl-CoA + Flavin adenine dinucleotide reduced in the cytosol. ACCDH, encoded by (ABAYE0476 or ABAYE2013) or ABAYE2288.
- 3-Hydroxyisovaleryl-CoA ⇌ 3-Methylbut-2-enoyl-CoA + H2O in the cytosol. HVE, no gene assigned.
- 3-Methylbut-2-enoyl-CoA + ATP C10H12N5O13P3 + Bicarbonate → 3-Methylglutaconyl-CoA + ADP C10H12N5O10P2 + Phosphate in the cytosol. MCTC_1, encoded by ABAYE3079.
- H+ + (S)-Methylmalonate semialdehyde + Nicotinamide adenine dinucleotide - reduced ⇌ S-3-hydroxyisobutyrate + Nicotinamide adenine dinucleotide in the cytosol. HACDH, encoded by ABAYE1411 or ABAYE2460 or ABAYE3470.
- S-3-hydroxyisobutyrate + Nicotinamide adenine dinucleotide → H+ + Malonate semialdehyde + Nicotinamide adenine dinucleotide - reduced in the cytosol. HIBUTD, encoded by ABAYE3767.
- (S)-Methylmalonate semialdehyde + Nicotinamide adenine dinucleotide → CO2 + Methylmalonate + Nicotinamide adenine dinucleotide - reduced in the cytosol. MADH, encoded by ABAYE1028 or ABAYE1460 or ABAYE2333 or ABAYE2837.
- Flavin adenine dinucleotide oxidized + Isobutyryl-CoA ⇌ 2-Methylprop-2-enoyl-CoA + Flavin adenine dinucleotide reduced in the cytosol. R02661, encoded by ABAYE0476 or ABAYE2013.
- 2-Methylprop-2-enoyl-CoA + H2O → (S)-3-Hydroxyisobutyryl-CoA in the cytosol. 3-hydroxyacyl-CoA dehydratase (3-hydroxyisobutyryl-CoA) (mitochondria) (EC 4.2.1.17), encoded by ABAYE0482 or ABAYE0915 or ABAYE2065 or ABAYE2290 or ABAYE2304 or ABAYE2311 or ABAYE2369 or ABAYE2370 or ABAYE2852 or ABAYE3186 or ABAYE3763 or ABAYE3764.
- 2-Methylbutanoyl-CoA + Flavin adenine dinucleotide oxidized ⇌ Trans-2-Methylbut-2-enoyl-CoA + Flavin adenine dinucleotide reduced in the cytosol. 2-oxoisovalerate dehydrogenase (acylating; 3-methyl-2-oxopentanoate) (EC 1.3.99.3), encoded by ABAYE0476 or ABAYE2013.
- Trans-2-Methylbut-2-enoyl-CoA + H2O → (S)-3-Hydroxy-2-methylbutyryl-CoA in the cytosol. 2 Methylprop 2 enoyl CoA  2 Methylbut 2 enoyl CoA (EC 4.2.1.17), encoded by ABAYE0482 or ABAYE0915 or ABAYE2065 or ABAYE2290 or ABAYE2304 or ABAYE2311 or ABAYE2369 or ABAYE2370 or ABAYE2852 or ABAYE3186 or ABAYE3763 or ABAYE3764.
- (S)-3-Hydroxy-2-methylbutyryl-CoA + Nicotinamide adenine dinucleotide ⇌ 2-Methyl-3-acetoacetyl-CoA + H+ + Nicotinamide adenine dinucleotide - reduced in the cytosol. 3 hydroxyacyl CoA dehydrogenase  2 Methylacetoacetyl CoA (EC 1.1.1.178, 1.1.1.35), encoded by ABAYE1411 or ABAYE2460 or ABAYE3470.
- 2-Methyl-3-acetoacetyl-CoA + Coenzyme A → Acetyl-CoA + Propanoyl-CoA in the cytosol. 2-Methylacetyl-CoA thiolase (EC 2.3.1.16, 2.3.1.9), encoded by ABAYE3471.
- L-Alanine + (S)-Methylmalonate semialdehyde ⇌ L-3-Aminoisobutanoate + Pyruvate in the cytosol. OOAP, encoded by ABAYE1295.

Genes: ABAYE0482, ABAYE0915, ABAYE2065, ABAYE2290, ABAYE2304, ABAYE2311, ABAYE2369, ABAYE2370, ABAYE2852, ABAYE3186, ABAYE3763, ABAYE3764, ABAYE1411, ABAYE2460, ABAYE3470, ABAYE0577, ABAYE3767, ABAYE0476, ABAYE2013, ABAYE2288, ABAYE1028, ABAYE1460, ABAYE2333, ABAYE2837, ABAYE3471, ABAYE1295, ABAYE3079